Lactobacillus acidophilus strain VKMV-2020D (Tjmoutinho/Lactobacillus): Reactions with no subsystem
Organism: Lactobacillus acidophilus
136 reactions.

reaction | equation | compartment | EC | gene rule | PMID
rxn04132_c: rxn04132 | H2O + 5-Hydroxyisourate => CO2 + H+ + (R)-Allantoin | cytosol | - | - | -
rxn04133_c: rxn04133 | H2O + 5-Hydroxyisourate => CO2 + H+ + Allantoin | cytosol | - | - | -
rxn00551_c: diphosphate:D-fructose-6-phosphate 1-phosphotransferase | PPi + D-fructose-6-phosphate => Phosphate + H+ + D-fructose-1,6-bisphosphate | cytosol | 2.7.1.90 | - | -
rxn10663_c: Fatty acid oxidation (n-C16:1) | 7 NADH + PPi + AMP + 8 Acetyl-CoA + 2 H+ + 6 FADH2 => 7 H2O + ATP + 7 NAD + 8 CoA + 6 FAD + hexadecenoate | cytosol | - | - | -
rxn08822_c: Lysophospholipase L2 (2-acylglycerophosphotidate, n-C18:0) | 2 H+ + Glycerol-3-phosphate + ocdca => H2O + 2-octadecanoyl-sn-glycerol 3-phosphate | cytosol | 3.1.1.5 | - | -
rxn09128_c: Phospholipase A1 (phosphatidate, n-C18:0) (periplasm) | H+ + ocdca + 2-octadecanoyl-sn-glycerol 3-phosphate => H2O + 1,2-dioctadecanoyl-sn-glycerol 3-phosphate | cytosol | 3.1.1.32 | - | -
rxn08299_c: diacylglycerol kinase (n-C18:0) | ADP + 1,2-dioctadecanoyl-sn-glycerol 3-phosphate => ATP + 1,2-Diacyl-sn-glycerol dioctadecanoyl | cytosol | 2.7.1.107 | - | -
rxn10282_c: stearoyl-UDP-glucosyltransferase (monoglucosyl) | UDP-glucose + 1,2-Diacyl-sn-glycerol dioctadecanoyl => UDP + Monoglucosyl-1,2 distearoylglycerol | cytosol | - | - | -
rxn10273_c: stearoyl-UDP-glucosyltransferase (diglucosyl) | UDP-glucose + Monoglucosyl-1,2 distearoylglycerol => UDP + Diglucosyl-1,2 distearoylglycerol | cytosol | - | - | -
rxn10291_c: stearoyl-lipoteichoic acid synthesis (n=24), linked, unsubstituted | 24 CDPglycerol + Diglucosyl-1,2 distearoylglycerol => 24 CMP + 24 H+ + Stearoyllipoteichoic acid (n=24), linked, unsubstituted | cytosol | 2.7.8.12 | - | -
rxn10318_c: stearoyl-lipoteichoic acid synthesis (n=24), unlinked, D-alanine substituted | 24 ATP + 24 D-Alanine + Stearoyllipoteichoic acid (n=24), linked, unsubstituted => 24 PPi + 24 AMP + 48 H+ + Stearoyllipoteichoic acid (n=24), linked, D-alanine substituted | cytosol | - | - | -
bio1: GramPositiveBiomass auto biomass | 41.2914 ATP + 0.00793966 NAD + 0.00793966 NADP + 0.00793966 CoA + 0.00793966 FAD + 0.00793966 Pyridoxal phosphate + 0.00793966 S-Adenosyl-L-methionine + 0.261005 L-Glutamate + 0.00793966 Heme + 0.00793966 Mn2+ + 0.409331 Glycine + 0.00793966 Zn2+ + 0.267561 L-Alanine + 0.0424026 GTP + 0.323695 L-Lysine + 0.148326 L-Aspartate + 0.00793966 GSH + 0.00793966 Sulfate + 0.193398 L-Arginine + 0.0261242 CTP + 0.261005 L-Glutamine + 0.216753 L-Serine + 0.00793966 TPP + 0.00793966 Cu2+ + 0.113498 L-Methionine + 0.0282247 UTP + 0.00793966 Ca2+ + 0.0544956 L-Tryptophan + 0.176189 L-Phenylalanine + 41.257 H+ + 0.11104 L-Tyrosine + 0.056954 L-Cysteine + 0.00793966 Tetrahydrofolate + 0.00793966 Cl- + 0.34746 L-Leucine + 0.0160101 dATP + 0.00793966 Putrescine + 0.0819482 L-Histidine + 0.161028 L-Proline + 0.148326 L-Asparagine + 0.00793966 Co2+ + 0.307716 L-Valine + 0.186842 L-Threonine + 0.00793966 Calomide + 0.00793966 10-Formyltetrahydrofolate + 0.00793966 K+ + 0.00793966 Riboflavin + 0.010866 dGTP + 0.00793966 Mg + 0.00793966 Spermidine + 0.270429 L-Isoleucine + 0.00793966 5-Methyltetrahydrofolate + 0.010866 dCTP + 0.0160101 TTP + 0.00793966 Siroheme + 0.00180606 Bactoprenyl diphosphate + 0.00793966 Fe2+ + 0.00793966 fe3 + 0.00180606 tcam + 0.00793966 ACP + 0.00793966 2-Demethylmenaquinone 8 + 0.00793966 Menaquinone 8 + 0.00858713 phosphatidylethanolamine dioctadecanoyl + 0.00858713 Phosphatidylglycerol dioctadecanoyl + 0.00793966 Ubiquinone-8 + 0.00180606 Peptidoglycan polymer (n subunits) + 0.00180606 glycerol teichoic acid (n=45), linked, unsubstituted + 0.00180606 glycerol teichoic acid (n=45), linked, D-ala substituted + 0.00180606 glycerol teichoic acid (n=45), linked, glucose substituted + 0.00858713 Diisoheptadecanoylphosphatidylethanolamine + 0.00858713 Dianteisoheptadecanoylphosphatidylethanolamine + 0.00858713 Diisoheptadecanoylphosphatidylglycerol + 0.00858713 Dianteisoheptadecanoylphosphatidylglycerol + 0.00180606 Stearoyllipoteichoic acid (n=24), linked, unsubstituted + 0.00180606 Isoheptadecanoyllipoteichoic acid (n=24), linked, unsubstituted + 0.00180606 Anteisoheptadecanoyllipoteichoic acid (n=24), linked, unsubstituted + 0.00180606 Stearoyllipoteichoic acid (n=24), linked, glucose substituted + 0.00180606 Isoheptadecanoyllipoteichoic acid (n=24), linked, glucose substituted + 0.00180606 Anteisoheptadecanoyllipoteichoic acid (n=24), linked, glucose substituted + 0.00180606 Stearoyllipoteichoic acid (n=24), linked, N-acetyl-D-glucosamine + 0.00180606 Isoheptadecanoyllipoteichoic acid (n=24), linked, N-acetyl-D-glucosamine + 0.00180606 Anteisoheptadecanoyllipoteichoic acid (n=24), linked, N-acetyl-D-glucosamine + 0.00180606 Stearoyllipoteichoic acid (n=24), linked, D-alanine substituted + 0.00180606 Isoheptadecanoyllipoteichoic acid (n=24), linked, D-alanine substituted + 0.00180606 Anteisoheptadecanoyllipoteichoic acid (n=24), linked, D-alanine substituted + 0.00858713 Stearoylcardiolipin (B. subtilis) + 0.00858713 Isoheptadecanoylcardiolipin (B. subtilis) + 0.00858713 Anteisoheptadecanoylcardiolipin (B. subtilis) + Protein biosynthesis + DNA replication + RNA transcription => 45.354 H2O + 41.257 ADP + 41.2491 Phosphate + 0.184898 PPi + 0.00793966 Dimethylbenzimidazole + 0.00793966 Cobinamide + Biomass + 0.00793966 apo-ACP + 0.00722423 Peptidoglycan polymer (n-1 subunits) | cytosol | - | - | -
rxn10199_c: Peptidoglycan subunit synthesis | Undecaprenyl-diphospho-N-acetylmuramoyl--N-acetylglucosamine-L-ala-D-glu-meso-2-6-diaminopimeloyl-D-ala-D-ala + Peptidoglycan polymer (n-1 subunits) => Bactoprenyl diphosphate + Peptidoglycan polymer (n subunits) | cytosol | - | - | -
rxn10195_c: Teichoic acid (glucose substituted) export | Prenol-45n teichoic acid-glucose substituted + Peptidoglycan polymer (n-1 subunits) => H+ + Undecaprenylphosphate + glycerol teichoic acid (n=45), linked, glucose substituted | cytosol | 3.6.3.40 | - | -
rxn10196_c: Teichoic acid (D-alanine substituted) export | Prenol-45n teichoic acid-alanine substituted + Peptidoglycan polymer (n-1 subunits) => H+ + Undecaprenylphosphate + glycerol teichoic acid (n=45), linked, D-ala substituted | cytosol | 3.6.3.40 | - | -
rxn10194_c: Teichoic acid (unsubstituted) export | Prenol-45n teichoic acid + Peptidoglycan polymer (n-1 subunits) => H+ + Undecaprenylphosphate + glycerol teichoic acid (n=45), linked, unsubstituted | cytosol | 3.6.3.40 | - | -
rxn10309_c: stearoyl-lipoteichoic acid synthesis (n=24), linked, N-acetylglucosamine substituted | 24 UDP-N-acetylglucosamine + Stearoyllipoteichoic acid (n=24), linked, unsubstituted => 24 UDP + Stearoyllipoteichoic acid (n=24), linked, N-acetyl-D-glucosamine | cytosol | 2.7.8.- | - | -
rxn10300_c: stearoyl-lipoteichoic acid synthesis (n=24), linked, glucose substituted | 24 UDP-glucose + Stearoyllipoteichoic acid (n=24), linked, unsubstituted => 24 UDP + Stearoyllipoteichoic acid (n=24), linked, glucose substituted | cytosol | 2.4.1.52 | - | -
rxn12224_c: 2-octaprenyl-6-methoxyphenol hydroxylase | O2 + 2-Octaprenyl-6-methoxyphenol => H2O + 2-Octaprenyl-6-methoxy-1,4-benzoquinone | cytosol | - | - | -
rxn10791_c: GTP diphosphohydrolase | 2 Phosphate + 3 H+ + GMP => 2 H2O + GTP | cytosol | - | - | -
rxn09926_c: L-amino acid ligase (ala-gln) | ADP + Phosphate + H+ + Ala-Gln => ATP + L-Alanine + L-Glutamine | cytosol | - | - | -
rxn04675_c: menaquinone biosynthesis protein-related | CO2 + Pyruvate + SHCHC => 2-Oxoglutarate + H+ + Isochorismate | cytosol | 2.5.1.64, 4.1.1.71, 4.1.3.- | - | -
rxn00413_c: CTP diphosphate-lyase (cyclizing; 3',5'-cyclic-CMP-forming) | PPi + H+ + 3',5'-Cyclic CMP => CTP | cytosol | 4.6.1.6 | - | -
rxn10220_c: isoheptadecanoyl-phosphatidate cytidylyltransferase | CTP + 1,2-diisoheptadecanoyl-sn-glycerol 3-phosphate => PPi + H+ + CDP-1,2-diisoheptadecanoylglycerol | cytosol | 2.7.7.41 | - | -
rxn10226_c: isoheptadecanoyl-CDPdiacylglycerol-serine O-phosphatidyltransferase | L-Serine + CDP-1,2-diisoheptadecanoylglycerol => CMP + 2 H+ + Diisoheptadecanoylphosphatidylserine | cytosol | 2.7.8.8 | - | -
rxn10232_c: isoheptadecanoyl-phosphatidylserine decarboxylase | 2 H+ + Diisoheptadecanoylphosphatidylserine => CO2 + Diisoheptadecanoylphosphatidylethanolamine | cytosol | 4.1.1.65 | - | -
rxn10259_c: isoheptadecanoyl-CDPdiacylglycerol:sn-glycerol-3-phosphate 3-phosphatidyltransferase | Glycerol-3-phosphate + CDP-1,2-diisoheptadecanoylglycerol => CMP + Diisoheptadecanoylphosphatidylglycerophosphate | cytosol | 2.7.8.5 | - | -
rxn10265_c: isoheptadecanoyl-Phosphatidylglycerophosphate phosphohydrolase | H2O + Diisoheptadecanoylphosphatidylglycerophosphate => Phosphate + H+ + Diisoheptadecanoylphosphatidylglycerol | cytosol | 3.1.3.27 | - | -
rxn10337_c: isoheptadecanoyl-cardiolipin synthase | 2 Diisoheptadecanoylphosphatidylglycerol => Glycerol + Isoheptadecanoylcardiolipin (B. subtilis) | cytosol | - | - | -
rxn08669_c: Glycerophosphodiester phosphodiesterase (Glycerophosphoglycerol) | H+ + Glycerol-3-phosphate + Glycerol => H2O + Glycerophosphoglycerol | cytosol | 3.1.4.46 | - | -
rxn08815_c: Lysophospholipase L1 (2-acylglycerophosphoglycerol, n-C18:0) (periplasm) | H+ + ocdca + Glycerophosphoglycerol => H2O + 1-Acyl-sn-glycero-3-phosphoglycerol octadecanoyl | cytosol | 3.1.1.5 | - | -
rxn09163_c: Phospholipase A2 (phosphatidylglycerol, n-C18:0) (periplasm) | H+ + ocdca + 1-Acyl-sn-glycero-3-phosphoglycerol octadecanoyl => H2O + Phosphatidylglycerol dioctadecanoyl | cytosol | 3.1.1.4 | - | -
rxn10336_c: stearoyl-cardiolipin synthase | 2 Phosphatidylglycerol dioctadecanoyl => Glycerol + Stearoylcardiolipin (B. subtilis) | cytosol | - | - | -
rxn10221_c: anteisoheptadecanoyl-phosphatidate cytidylyltransferase | CTP + 1,2-dianteisoheptadecanoyl-sn-glycerol 3-phosphate => PPi + H+ + CDP-1,2-dianteisoheptadecanoylglycerol | cytosol | 2.7.7.41 | - | -
rxn10227_c: anteisoheptadecanoyl-CDPdiacylglycerol-serine O-phosphatidyltransferase | L-Serine + CDP-1,2-dianteisoheptadecanoylglycerol => CMP + 2 H+ + Dianteisoheptadecanoylphosphatidylserine | cytosol | 2.7.8.8 | - | -
rxn10233_c: anteisoheptadecanoyl-phosphatidylserine decarboxylase | 2 H+ + Dianteisoheptadecanoylphosphatidylserine => CO2 + Dianteisoheptadecanoylphosphatidylethanolamine | cytosol | 4.1.1.65 | - | -
rxn10260_c: anteisoheptadecanoyl-CDPdiacylglycerol:sn-glycerol-3-phosphate 3-phosphatidyltransferase | Glycerol-3-phosphate + CDP-1,2-dianteisoheptadecanoylglycerol => CMP + Dianteisoheptadecanoylphosphatidylglycerophosphate | cytosol | 2.7.8.5 | - | -
rxn10266_c: anteisoheptadecanoyl-Phosphatidylglycerophosphate phosphohydrolase | H2O + Dianteisoheptadecanoylphosphatidylglycerophosphate => Phosphate + H+ + Dianteisoheptadecanoylphosphatidylglycerol | cytosol | 3.1.3.27 | - | -
rxn10338_c: anteisoheptadecanoyl-cardiolipin synthase | 2 Dianteisoheptadecanoylphosphatidylglycerol => Glycerol + Anteisoheptadecanoylcardiolipin (B. subtilis) | cytosol | - | - | -
rxn09632_c: thiamin diphosphatase, extracellular | 2 Phosphate + 2 H+ + Thiamin => 2 H2O + TPP | cytosol | - | - | -
rxn10192_c: CDP-glycerol:poly(glycerophosphate) glycerophosphotransferase | 45 CDPglycerol + N-Acetyl-beta-D-mannosaminyl-1,4-N-acetyl-D- glucosaminyldiphosphoundecaprenol => 45 CMP + 45 H+ + Prenol-45n teichoic acid | cytosol | 2.7.8.12 | - | -
rxn10193_c: Poly(glycerol-phosphate) alpha-glucosyltransferase | 45 UDP-glucose + Prenol-45n teichoic acid => 45 UDP + Prenol-45n teichoic acid-glucose substituted | cytosol | 2.4.1.52 | - | -
rxn10191_c: D-alanine-poly(phosphoribitol) ligase | 45 ATP + 45 D-Alanine + Prenol-45n teichoic acid => 45 PPi + 45 AMP + 90 H+ + Prenol-45n teichoic acid-alanine substituted | cytosol | 6.1.1.13 | - | -
rxn10482_c: cob(II)yrinic acid a,c-diamide reductase | NAD + H+ + 2 Cob(I)yrinate diamide => NADH + 2 Cob(II)yrinate diamide | cytosol | - | - | -
rxn09240_c: Sulfate adenyltransferase | Phosphate + PPi + GDP + H+ + APS => H2O + ATP + GTP + Sulfate | cytosol | - | - | -
rxn11545_c: Precorrin 3A + Oxygen <=> Precorrin 3B | Precorrin 3B => 0.5 O2 + H+ + Precorrin 3A | cytosol | - | - | -
rxn09907_c: L-amino acid ligase (Gly-Met) | ADP + Phosphate + H+ + Gly-Met => ATP + Glycine + L-Methionine | cytosol | - | - | -
rxn13143_c: Threonine dehydrogenase | NADH + Acetate + Glycine + 2 H+ => H2O + NAD + L-Threonine | cytosol | - | - | -
rxn12225_c: 2-octaprenylphenol hydroxylase | O2 + 2 2-Octaprenylphenol => 2 2-Octaprenyl-6-hydroxyphenol | cytosol | - | - | -
rxn11544_c: Hydrogenobyrinate  <=> Hydrogenobyrinate a,c diamide | 2 ADP + PPi + 2 L-Glutamate + H+ + Hydrogenobyrinate diamide => H2O + 2 ATP + 2 L-Glutamine + Hydrogenobyrinate | cytosol | - | - | -
rxn09467_c: Fatty acid oxidation (double bond on odd num. carbon), peroxisomal | 8 NADH + 9 Acetyl-CoA + 7 H2O2 + 9 H+ => 8 H2O + 8 NAD + 7 O2 + 8 CoA + Octadecenoyl-CoA | cytosol | - | - | -
rxn09458_c: stearoyl-CoA desaturase (n-C18:0CoA -> n-C18:1CoA) | 2 H2O + NADP + Octadecenoyl-CoA => NADPH + O2 + 2 H+ + strcoa | cytosol | - | - | -
rxn10213_c: stearoyl-1-acylglycerol-3-phosphate O-acyltransferase | H+ + strcoa + 1-octadecanoyl-sn-glycerol 3-phosphate => CoA + 1,2-dioctadecanoyl-sn-glycerol 3-phosphate | cytosol | 2.3.1.51 | - | -
rxn09448_c: fatty-acid--CoA ligase (octadecenoate) | PPi + AMP + Octadecenoyl-CoA => ATP + CoA + octadecenoate | cytosol | - | - | -
rxn08809_c: Lysophospholipase L1 (2-acylglycerophosphoethanolamine, n-C18:1) (periplasm) | H+ + Glycerophosphoethanolamine + octadecenoate => H2O + L-2-Lysophosphatidylethanolamine | cytosol | 3.1.1.5 | - | -
rxn09156_c: Phospholipase A2 (phosphatidylethanolamine, n-C18:0) (periplasm) | 3 H+ + ocdca + L-2-Lysophosphatidylethanolamine => H2O + phosphatidylethanolamine dioctadecanoyl | cytosol | 3.1.1.4 | - | -
rxn10197_c: TECA4S | H2O + 30 UDP-glucose + 30 UDP-N-acetyl-D-galactosamine => 30 UDP + 30 H+ + 30 UMP + tcam | cytosol | - | - | -
rxn10887_c: Tag O reaction for initiation of teichoic acid | Phosphate + 2 H+ + UMP + N-Acetyl-D-glucosamine => 2 H2O + UDP-N-acetylglucosamine | cytosol | - | - | -
rxn10310_c: isoheptadecanoyl-lipoteichoic acid synthesis (n=24), linked, N-acetylglucosamine substituted | 24 UDP-N-acetylglucosamine + Isoheptadecanoyllipoteichoic acid (n=24), linked, unsubstituted => 24 UDP + Isoheptadecanoyllipoteichoic acid (n=24), linked, N-acetyl-D-glucosamine | cytosol | 2.7.8.- | - | -
rxn10311_c: anteisoheptadecanoyl-lipoteichoic acid synthesis (n=24), linked, N-acetylglucosamine substituted | 24 UDP-N-acetylglucosamine + Anteisoheptadecanoyllipoteichoic acid (n=24), linked, unsubstituted => 24 UDP + Anteisoheptadecanoyllipoteichoic acid (n=24), linked, N-acetyl-D-glucosamine | cytosol | 2.7.8.- | - | -
rxn09989_c: Maltodextrin glucosidase (dextrin) | 5 H2O + Dextrin => 6 D-Glucose | cytosol | - | - | -
rxn05363_c: 4-methyl-hexanoyl-ACP:malonyl-[acyl-carrier-protein] C-acyltransferase (decarboxylating) | Malonyl-acyl-carrierprotein- + 4-methyl-hexanoyl-ACP => CO2 + ACP + 6-methyl-3-oxo-octanoyl-ACP | cytosol | 2.3.1.0 | - | -
rxn10954_c: Fatty acid biosynthesis (n-C18:0) | 8 H2O + 16 NADP + 7 CO2 + 7 ACP + Octadecanoyl-ACP => 16 NADPH + 15 H+ + Acetoacetyl-ACP + 7 Malonyl-acyl-carrierprotein- | cytosol | - | - | -
rxn05367_c: 6-methyl-octanoyl-ACP:malonyl-[acyl-carrier-protein] C-acyltransferase (decarboxylating) | Malonyl-acyl-carrierprotein- + 6-methyl-octanoyl-ACP => CO2 + ACP + 8-methyl-3-oxo-decanoyl-ACP | cytosol | 2.3.1.0 | - | -
rxn05358_c: 2-methylbutanoyl-CoA:[acyl-carrier-protein] transferase | 2-Methylbutyryl-CoA + ACP => CoA + H+ + 2-methylbutyryl-ACP | cytosol | 2.3.1.0 | - | -
rxn05359_c: 4-methyl-3-oxo-hexanoyl-ACP:malonyl-[acyl-carrier-protein] C-acyltransferase (decarboxylating) | Malonyl-acyl-carrierprotein- + 2-methylbutyryl-ACP => CO2 + ACP + 4-methyl-3-oxo-hexanoyl-ACP | cytosol | 2.3.1.0 | - | -
rxn05383_c: 3-methylbutanoyl-CoA:[acyl-carrier-protein] transferase | Isovaleryl-CoA + ACP => CoA + H+ + isovaleryl-ACP | cytosol | 2.3.1.0 | - | -
rxn05384_c: 3-methylbutanoyl-ACP:malonyl-[acyl-carrier-protein] C-acyltransferase (decarboxylating) | Malonyl-acyl-carrierprotein- + isovaleryl-ACP => CO2 + ACP + 5-methyl-3-oxo-hexanoyl-ACP | cytosol | 2.3.1.0 | - | -
rxn05385_c: 5-methyl-3-oxo-hexanoyl-ACP:NADP+ oxidoreductase | NADPH + H+ + 5-methyl-3-oxo-hexanoyl-ACP => NADP + 5-methyl-3-hydroxy-hexanoyl-ACP | cytosol | 1.1.1.0 | - | -
rxn05386_c: 5-methyl-3-hydroxy-hexanoyl-ACP hydro-lyase | 5-methyl-3-hydroxy-hexanoyl-ACP => H2O + 5-methyl-trans-hex-2-enoyl-ACP | cytosol | 4.2.1.0 | - | -
rxn05387_c: 5-methyl-trans-hex-2-enoyl-ACP:NADP+ oxidoreductase (A-specific) | NADPH + H+ + 5-methyl-trans-hex-2-enoyl-ACP => NADP + 5-methyl-hexanoyl-ACP | cytosol | 1.3.1.0 | - | -
rxn05388_c: 5-methyl-hexanoyl-ACP:malonyl-[acyl-carrier-protein] C-acyltransferase (decarboxylating) | Malonyl-acyl-carrierprotein- + 5-methyl-hexanoyl-ACP => CO2 + ACP + 7-methyl-3-oxo-octanoyl-ACP | cytosol | 2.3.1.0 | - | -
rxn05389_c: 7-methyl-3-oxo-octanoyl-ACP:NADP+ oxidoreductase | NADPH + H+ + 7-methyl-3-oxo-octanoyl-ACP => NADP + 7-methyl-3-hydroxy-octanoyl-ACP | cytosol | 1.1.1.0 | - | -
rxn05390_c: 7-methyl-3-hydroxy-octanoyl-ACP hydro-lyase | 7-methyl-3-hydroxy-octanoyl-ACP => H2O + 7-methyl-trans-oct-2-enoyl-ACP | cytosol | 4.2.1.0 | - | -
rxn05391_c: 7-methyl-trans-oct-2-enoyl-ACP:NADP+ oxidoreductase (A-specific) | NADPH + H+ + 7-methyl-trans-oct-2-enoyl-ACP => NADP + 7-methyl-octanoyl-ACP | cytosol | 1.3.1.0 | - | -
rxn05392_c: 7-methyl-octanoyl-ACP:malonyl-[acyl-carrier-protein] C-acyltransferase (decarboxylating) | Malonyl-acyl-carrierprotein- + 7-methyl-octanoyl-ACP => CO2 + ACP + 9-methyl-3-oxo-decanoyl-ACP | cytosol | 2.3.1.0 | - | -
rxn05393_c: 9-methyl-3-oxo-decanoyl-ACP:NADP+ oxidoreductase | NADPH + H+ + 9-methyl-3-oxo-decanoyl-ACP => NADP + 9-methyl-3-hydroxy-decanoyl-ACP | cytosol | 1.1.1.0 | - | -
rxn05394_c: 9-methyl-3-hydroxy-decanoyl-ACP hydro-lyase | 9-methyl-3-hydroxy-decanoyl-ACP => H2O + 9-methyl-trans-dec-2-enoyl-ACP | cytosol | 4.2.1.0 | - | -
rxn05395_c: 9-methyl-trans-dec-2-enoyl-ACP:NADP+ oxidoreductase (A-specific) | NADPH + H+ + 9-methyl-trans-dec-2-enoyl-ACP => NADP + 9-methyl-decanoyl-ACP | cytosol | 1.3.1.0 | - | -
rxn05396_c: 9-methyl-decanoyl-ACP:malonyl-[acyl-carrier-protein] C-acyltransferase (decarboxylating) | Malonyl-acyl-carrierprotein- + 9-methyl-decanoyl-ACP => CO2 + ACP + 11-methyl-3-oxo-dodecanoyl-ACP | cytosol | 2.3.1.0 | - | -
rxn05397_c: 11-methyl-3-oxo-dodecanoyl-ACP:NADP+ oxidoreductase | NADPH + H+ + 11-methyl-3-oxo-dodecanoyl-ACP => NADP + 11-methyl-3-hydroxy-dodecanoyl-ACP | cytosol | 1.1.1.0 | - | -
rxn05398_c: 11-methyl-3-hydroxy-dodecanoyl-ACP hydro-lyase | 11-methyl-3-hydroxy-dodecanoyl-ACP => H2O + 11-methyl-trans-dodec-2-enoyl-ACP | cytosol | 4.2.1.0 | - | -
rxn05399_c: 11-methyl-trans-dodec-2-enoyl-ACP:NADP+ oxidoreductase (A-specific) | NADPH + H+ + 11-methyl-trans-dodec-2-enoyl-ACP => NADP + 11-methyl-dodecanoyl-ACP | cytosol | 1.3.1.0 | - | -
rxn05400_c: 11-methyl-dodecanoyl-ACP:malonyl-[acyl-carrier-protein] C-acyltransferase (decarboxylating) | Malonyl-acyl-carrierprotein- + 11-methyl-dodecanoyl-ACP => CO2 + ACP + 13-methyl-3-oxo-tetra-decanoyl-ACP | cytosol | 2.3.1.0 | - | -
rxn05401_c: 13-methyl-3-oxo-tetra-decanoyl-ACP:NADP+ oxidoreductase | NADPH + H+ + 13-methyl-3-oxo-tetra-decanoyl-ACP => NADP + 13-methyl-3-hydroxy-tetra-decanoyl-ACP | cytosol | 1.1.1.0 | - | -
rxn05402_c: 13-methyl-3-hydroxy-tetra-decanoyl-ACP hydro-lyase | 13-methyl-3-hydroxy-tetra-decanoyl-ACP => H2O + 13-methyl-trans-tetra-dec-2-enoyl-ACP | cytosol | 4.2.1.0 | - | -
rxn05403_c: 13-methyl-trans-tetra-dec-2-enoyl-ACP:NADP+ oxidoreductase (A-specific) | NADPH + H+ + 13-methyl-trans-tetra-dec-2-enoyl-ACP => NADP + 13-methyl-tetra-decanoyl-ACP | cytosol | 1.3.1.0 | - | -
rxn05404_c: 13-methyl-tetra-decanoyl-ACP:malonyl-[acyl-carrier-protein] C-acyltransferase (decarboxylating) | Malonyl-acyl-carrierprotein- + 13-methyl-tetra-decanoyl-ACP => CO2 + ACP + 15-methyl-3-oxo-hexa-decanoyl-ACP | cytosol | 2.3.1.0 | - | -
rxn05405_c: 15-methyl-3-oxo-hexa-decanoyl-ACP:NADP+ oxidoreductase | NADPH + H+ + 15-methyl-3-oxo-hexa-decanoyl-ACP => NADP + 15-methyl-3-hydroxy-hexa-decanoyl-ACP | cytosol | 1.1.1.0 | - | -
rxn05406_c: 15-methyl-3-hydroxy-hexa-decanoyl-ACP hydro-lyase | 15-methyl-3-hydroxy-hexa-decanoyl-ACP => H2O + 15-methyl-trans-hexa-dec-2-enoyl-ACP | cytosol | 4.2.1.0 | - | -
rxn05407_c: 15-methyl-trans-hexa-dec-2-enoyl-ACP:NADP+ oxidoreductase (A-specific) | NADPH + H+ + 15-methyl-trans-hexa-dec-2-enoyl-ACP => NADP + 15-methyl-hexa-decanoyl-ACP | cytosol | 1.3.1.0 | - | -
rxn05454_c: 15-methyl-hexa-decanoyl-ACP:[acyl-carrier-protein] transferase | CoA + 2 H+ + 15-methyl-hexa-decanoyl-ACP => fa11coa + ACP | cytosol | 2.3.1.0 | - | -
rxn10214_c: isoheptadecanoyl-1-acylglycerol-3-phosphate O-acyltransferase | fa11coa + 1-isoheptadecanoyl-sn-glycerol 3-phosphate => CoA + H+ + 1,2-diisoheptadecanoyl-sn-glycerol 3-phosphate | cytosol | 2.3.1.51 | - | -
rxn10253_c: isoheptadecanoyl-Diacylglycerol kinase | ADP + 1,2-diisoheptadecanoyl-sn-glycerol 3-phosphate => ATP + 1,2-Diisoheptadecanoyl-sn-glycerol | cytosol | 2.7.1.107 | - | -
rxn10283_c: isoheptadecanoyl-UDP-glucosyltransferase (monoglucosyl) | UDP-glucose + 1,2-Diisoheptadecanoyl-sn-glycerol => UDP + Monoglucosyl-1,2 diisoheptadecanoylglycerol | cytosol | - | - | -
rxn10274_c: isoheptadecanoyl-UDP-glucosyltransferase (diglucosyl) | UDP-glucose + Monoglucosyl-1,2 diisoheptadecanoylglycerol => UDP + Diglucosyl-1,2 diisoheptadecanoylglycerol | cytosol | - | - | -
rxn10292_c: isoheptadecanoyl-lipoteichoic acid synthesis (n=24), linked, unsubstituted | 24 CDPglycerol + Diglucosyl-1,2 diisoheptadecanoylglycerol => 24 CMP + 24 H+ + Isoheptadecanoyllipoteichoic acid (n=24), linked, unsubstituted | cytosol | 2.7.8.12 | - | -
rxn10319_c: isoheptadecanoyl-lipoteichoic acid synthesis (n=24), unlinked, D-alanine substituted | 24 ATP + 24 D-Alanine + Isoheptadecanoyllipoteichoic acid (n=24), linked, unsubstituted => 24 PPi + 24 AMP + 48 H+ + Isoheptadecanoyllipoteichoic acid (n=24), linked, D-alanine substituted | cytosol | - | - | -
rxn10301_c: isoheptadecanoyl-lipoteichoic acid synthesis (n=24), linked, glucose substituted | 24 UDP-glucose + Isoheptadecanoyllipoteichoic acid (n=24), linked, unsubstituted => 24 UDP + Isoheptadecanoyllipoteichoic acid (n=24), linked, glucose substituted | cytosol | 2.4.1.52 | - | -
rxn10205_c: isoheptadecanoyl-glycerol-3-phosphate O-acyltransferase | Glycerol-3-phosphate + fa11coa => CoA + 1-isoheptadecanoyl-sn-glycerol 3-phosphate | cytosol | 2.3.1.15 | - | -
rxn05360_c: 4-methyl-3-oxo-hexanoyl-ACP:NADP+ oxidoreductase | NADPH + H+ + 4-methyl-3-oxo-hexanoyl-ACP => NADP + 4-methyl-3-hydroxy-hexanoyl-ACP | cytosol | 1.1.1.0 | - | -
rxn05361_c: 4-methyl-3-hydroxy-hexanoyl-ACP hydro-lyase | 4-methyl-3-hydroxy-hexanoyl-ACP => H2O + 4-methyl-trans-hex-2-enoyl-ACP | cytosol | 4.2.1.0 | - | -
rxn05362_c: 4-methyl-trans-hex-2-enoyl-ACP:NADP+ oxidoreductase (A-specific) | NADPH + H+ + 4-methyl-trans-hex-2-enoyl-ACP => NADP + 4-methyl-hexanoyl-ACP | cytosol | 1.3.1.0 | - | -
rxn05368_c: 8-methyl-3-oxo-decanoyl-ACP:NADP+ oxidoreductase | NADPH + H+ + 8-methyl-3-oxo-decanoyl-ACP => NADP + 8-methyl-3-hydroxy-decanoyl-ACP | cytosol | 1.1.1.0 | - | -
rxn05369_c: 8-methyl-3-hydroxy-decanoyl-ACP hydro-lyase | 8-methyl-3-hydroxy-decanoyl-ACP => H2O + 8-methyl-trans-dec-2-enoyl-ACP | cytosol | 4.2.1.0 | - | -
rxn05370_c: 8-methyl-trans-dec-2-enoyl-ACP:NADP+ oxidoreductase (A-specific) | NADPH + H+ + 8-methyl-trans-dec-2-enoyl-ACP => NADP + 8-methyl-decanoyl-ACP | cytosol | 1.3.1.0 | - | -
rxn05371_c: 8-methyl-decanoyl-ACP:malonyl-[acyl-carrier-protein] C-acyltransferase (decarboxylating) | Malonyl-acyl-carrierprotein- + 8-methyl-decanoyl-ACP => CO2 + ACP + 10-methyl-3-oxo-dodecanoyl-ACP | cytosol | 2.3.1.0 | - | -
rxn05372_c: 10-methyl-3-oxo-dodecanoyl-ACP:NADP+ oxidoreductase | NADPH + H+ + 10-methyl-3-oxo-dodecanoyl-ACP => NADP + 10-methyl-3-hydroxy-dodecanoyl-ACP | cytosol | 1.1.1.0 | - | -
rxn05373_c: 10-methyl-3-hydroxy-dodecanoyl-ACP hydro-lyase | 10-methyl-3-hydroxy-dodecanoyl-ACP => H2O + 10-methyl-trans-dodec-2-enoyl-ACP | cytosol | 4.2.1.0 | - | -
rxn05374_c: 10-methyl-trans-dodec-2-enoyl-ACP:NADP+ oxidoreductase (A-specific) | NADPH + H+ + 10-methyl-trans-dodec-2-enoyl-ACP => NADP + 10-methyl-dodecanoyl-ACP | cytosol | 1.3.1.0 | - | -
rxn05375_c: 10-methyl-dodecanoyl-ACP:malonyl-[acyl-carrier-protein] C-acyltransferase (decarboxylating) | Malonyl-acyl-carrierprotein- + 10-methyl-dodecanoyl-ACP => CO2 + ACP + 12-methyl-3-oxo-tetra-decanoyl-ACP | cytosol | 2.3.1.0 | - | -
rxn05376_c: 12-methyl-3-oxo-tetra-decanoyl-ACP:NADP+ oxidoreductase | NADPH + H+ + 12-methyl-3-oxo-tetra-decanoyl-ACP => NADP + 12-methyl-3-hydroxy-tetra-decanoyl-ACP | cytosol | 1.1.1.0 | - | -
rxn05377_c: 12-methyl-3-hydroxy-tetra-decanoyl-ACP hydro-lyase | 12-methyl-3-hydroxy-tetra-decanoyl-ACP => H2O + 12-methyl-trans-tetra-dec-2-enoyl-ACP | cytosol | 4.2.1.0 | - | -
rxn05378_c: 12-methyl-trans-tetra-dec-2-enoyl-ACP:NADP+ oxidoreductase (A-specific) | NADPH + H+ + 12-methyl-trans-tetra-dec-2-enoyl-ACP => NADP + 12-methyl-tetra-decanoyl-ACP | cytosol | 1.3.1.0 | - | -
rxn05379_c: 12-methyl-tetra-decanoyl-ACP:malonyl-[acyl-carrier-protein] C-acyltransferase (decarboxylating) | Malonyl-acyl-carrierprotein- + 12-methyl-tetra-decanoyl-ACP => CO2 + ACP + 14-methyl-3-oxo-hexa-decanoyl-ACP | cytosol | 2.3.1.0 | - | -
rxn05380_c: 14-methyl-3-oxo-hexa-decanoyl-ACP:NADP+ oxidoreductase | NADPH + H+ + 14-methyl-3-oxo-hexa-decanoyl-ACP => NADP + 14-methyl-3-hydroxy-hexa-decanoyl-ACP | cytosol | 1.1.1.0 | - | -
rxn05381_c: 14-methyl-3-hydroxy-hexa-decanoyl-ACP hydro-lyase | 14-methyl-3-hydroxy-hexa-decanoyl-ACP => H2O + 14-methyl-trans-hexa-dec-2-enoyl-ACP | cytosol | 4.2.1.0 | - | -
rxn05438_c: 14-methyl-trans-hexa-dec-2-enoyl-ACP:NAD+ oxidoreductase (A-specific) | NADH + H+ + 14-methyl-trans-hexa-dec-2-enoyl-ACP => NAD + 14-methyl-hexa-decanoyl-ACP | cytosol | 1.3.1.0 | - | -
rxn05452_c: 14-methyl-hexa-decanoyl-ACP:[acyl-carrier-protein] transferase | CoA + 2 H+ + 14-methyl-hexa-decanoyl-ACP => fa12coa + ACP | cytosol | 2.3.1.0 | - | -
rxn10206_c: anteisoheptadecanoyl-glycerol-3-phosphate O-acyltransferase | Glycerol-3-phosphate + fa12coa => CoA + 1-anteisoheptadecanoyl-sn-glycerol 3-phosphate | cytosol | 2.3.1.15 | - | -
rxn10215_c: anteisoheptadecanoyl-1-acylglycerol-3-phosphate O-acyltransferase | fa12coa + 1-anteisoheptadecanoyl-sn-glycerol 3-phosphate => CoA + H+ + 1,2-dianteisoheptadecanoyl-sn-glycerol 3-phosphate | cytosol | 2.3.1.51 | - | -
rxn10254_c: anteisoheptadecanoyl-Diacylglycerol kinase | ADP + 1,2-dianteisoheptadecanoyl-sn-glycerol 3-phosphate => ATP + 1,2-Dianteisoheptadecanoyl-sn-glycerol | cytosol | 2.7.1.107 | - | -
rxn10284_c: anteisoheptadecanoyl-UDP-glucosyltransferase (monoglucosyl) | UDP-glucose + 1,2-Dianteisoheptadecanoyl-sn-glycerol => UDP + Monoglucosyl-1,2 dianteisoheptadecanoylglycerol | cytosol | - | - | -
rxn10275_c: anteisoheptadecanoyl-UDP-glucosyltransferase (diglucosyl) | UDP-glucose + Monoglucosyl-1,2 dianteisoheptadecanoylglycerol => UDP + Diglucosyl-1,2 dianteisoheptadecanoylglycerol | cytosol | - | - | -
rxn10293_c: anteisoheptadecanoyl-lipoteichoic acid synthesis (n=24), linked, unsubstituted | 24 CDPglycerol + Diglucosyl-1,2 dianteisoheptadecanoylglycerol => 24 CMP + 24 H+ + Anteisoheptadecanoyllipoteichoic acid (n=24), linked, unsubstituted | cytosol | 2.7.8.12 | - | -
rxn10320_c: anteisoheptadecanoyl-lipoteichoic acid synthesis (n=24), unlinked, D-alanine substituted | 24 ATP + 24 D-Alanine + Anteisoheptadecanoyllipoteichoic acid (n=24), linked, unsubstituted => 24 PPi + 24 AMP + 48 H+ + Anteisoheptadecanoyllipoteichoic acid (n=24), linked, D-alanine substituted | cytosol | - | - | -
rxn10302_c: anteisoheptadecanoyl-lipoteichoic acid synthesis (n=24), linked, glucose substituted | 24 UDP-glucose + Anteisoheptadecanoyllipoteichoic acid (n=24), linked, unsubstituted => 24 UDP + Anteisoheptadecanoyllipoteichoic acid (n=24), linked, glucose substituted | cytosol | 2.4.1.52 | - | -
rxn05364_c: 6-methyl-3-oxo-octanoyl-ACP:NADP+ oxidoreductase | NADPH + H+ + 6-methyl-3-oxo-octanoyl-ACP => NADP + 6-methyl-3-hydroxy-octanoyl-ACP | cytosol | 1.1.1.0 | - | -
rxn05365_c: 6-methyl-3-hydroxy-octanoyl-ACP hydro-lyase | 6-methyl-3-hydroxy-octanoyl-ACP => H2O + 6-methyl-trans-oct-2-enoyl-ACP | cytosol | 4.2.1.0 | - | -
rxn05434_c: 6-methyl-trans-oct-2-enoyl-ACP:NAD+ oxidoreductase (A-specific) | NADH + H+ + 6-methyl-trans-oct-2-enoyl-ACP => NAD + 6-methyl-octanoyl-ACP | cytosol | 1.3.1.0 | - | -
rxn05366_c: 6-methyl-trans-oct-2-enoyl-ACP:NADP+ oxidoreductase (A-specific) | NADPH + H+ + 6-methyl-trans-oct-2-enoyl-ACP => NADP + 6-methyl-octanoyl-ACP | cytosol | 1.3.1.0 | - | -
rxn02898_c: O-Succinylbenzoyl-CoA 1,4-dihydroxy-2-naphthoate-lyase | CoA + 1-4-Dihydroxy-2-naphthoate => Succinylbenzoyl-CoA | cytosol | 4.1.3.36 | - | -
rxn12008_c: rxn12008 | Isopentenyldiphosphate + all-trans-Heptaprenyl diphosphate => PPi + H+ + Farnesylfarnesylgeraniol | cytosol | 2.5.1.- | - | -
rxn10094_c: S-adenosylmethione:2-demethylmenaquinone methyltransferase | S-Adenosyl-L-methionine + 2-Demethylmenaquinone 8 => S-Adenosyl-homocysteine + H+ + Menaquinone 8 | cytosol | - | - | -
rxn13661_c: S-adenosylmethione:2-demthylmenaquinone methyltransferase (menaquinone 7) | S-Adenosyl-homocysteine + H+ + Menaquinone 7 => S-Adenosyl-L-methionine + 2dmmq7 | cytosol | - | - | -
rxn05267_c: 1,4-dihydroxy-2-naphthoate octaprenyltransferase | NADH + CO2 + PPi + H+ + 2dmmq7 => NAD + 1-4-Dihydroxy-2-naphthoate + all-trans-Heptaprenyl diphosphate | cytosol | - | - | -